Fatty acid oxidation in Staphylococcus aureus subsp aureus MN8
Subsystem of AGORA2 Staphylococcus aureus subsp aureus MN8, a genome-scale metabolic model of Staphylococcus aureus subsp aureus MN8, version 2.01. It holds 9 reactions and 8 genes.

- Acetyl-CoA + Butanoyl-CoA ⇌ 3-Oxohexanoyl-CoA + CoA in the cytosol. acetyl-CoA C-acyltransferase (butanoyl-CoA) (r) (EC 2.3.1.16), encoded by (HMPREF0769_RS01910 or HMPREF0769_RS03095 or HMPREF0769_RS03750) or (HMPREF0769_RS03095 or HMPREF0769_RS01910). MetaNetX MNXR343.
- Acetyl-CoA + Hexanoyl-CoA (n-C6:0CoA) ⇌ 3-Oxooctanoyl-CoA + CoA in the cytosol. acetyl-CoA C-acyltransferase (hexanoyl-CoA) (r) (EC 2.3.1.16), encoded by HMPREF0769_RS01910 or HMPREF0769_RS03095 or HMPREF0769_RS03750. MetaNetX MNXR344.
- Acetyl-CoA + Octanoyl-CoA (n-C8:0CoA) ⇌ 3-Oxodecanoyl-CoA + CoA in the cytosol. acetyl-CoA C-acyltransferase (octanoyl-CoA) (r) (EC 2.3.1.16), encoded by HMPREF0769_RS03750 or HMPREF0769_RS01910 or HMPREF0769_RS03095. MetaNetX MNXR345.
- Acetyl-CoA + Decanoyl-CoA (n-C10:0CoA) ⇌ 3-Oxododecanoyl-CoA + CoA in the cytosol. acetyl-CoA C-acyltransferase (decanoyl-CoA) (r) (EC 2.3.1.16), encoded by HMPREF0769_RS01910 or HMPREF0769_RS03095 or HMPREF0769_RS03750. MetaNetX MNXR346.
- Acetyl-CoA + Dodecanoyl-CoA (n-C12:0CoA) ⇌ 3-Oxotetradecanoyl-CoA + CoA in the cytosol. acetyl-CoA C-acyltransferase (dodecanoyl-CoA) (r) (EC 2.3.1.16), encoded by HMPREF0769_RS01910 or HMPREF0769_RS03095 or HMPREF0769_RS03750. MetaNetX MNXR347.
- Acetyl-CoA + Tetradecanoyl-CoA (n-C14:0CoA) ⇌ 3-oxopalmitoyl-CoA(4-) + CoA in the cytosol. acetyl-CoA C-acyltransferase (tetradecanoyl-CoA) (r) (EC 2.3.1.16), encoded by HMPREF0769_RS01910 or HMPREF0769_RS03095 or HMPREF0769_RS03750. MetaNetX MNXR348.
- Acetyl-CoA + ATP + Bicarbonate → ADP + H+ + Malonyl-CoA + phosphate in the cytosol. Acetyl Coenzyme A Carboxylase (EC 6.4.1.2), encoded by HMPREF0769_RS11045 or HMPREF0769_RS11040. Rhea 11311; KEGG R00742; MetaNetX MNXR95219.
- acyl carrier protein + Malonyl-CoA ⇌ CoA + Malonyl-[acyl-carrier protein] in the cytosol. Malonyl Coenzyme A-Acp Transacylase (EC 2.3.1.85), encoded by HMPREF0769_RS13485. MetaNetX MNXR35619.
- acyl carrier protein + Acetyl-CoA ⇌ Acetyl-ACP + CoA in the cytosol. Acetyl Coenzyme A Acp Transacylase (EC 2.3.1.38), encoded by HMPREF0769_RS00075 and HMPREF0769_RS00080. MetaNetX MNXR35617.